One subsystem of AGORA2 Bacillus megaterium QM B1551, a genome-scale metabolic model of Bacillus megaterium QM B1551, version 2.01: 6 reactions and 5 genes.

- 29 H2O + Chicory inulin => 29 D-Fructose + D-glucose in the cytosol. Inulin degradation by beta-2->1-fructanase, no gene assigned.
- H2O + Stachyose <=> D-Galactose + Raffinose in the cytosol. a-galactosidase (stachyose) (EC 3.2.1.22), encoded by BMQ_RS02275 or BMQ_RS13430.
- H2O + Raffinose => D-Galactose + Sucrose in the cytosol. Raffinose galactohydrolase (EC 3.2.1.22), encoded by BMQ_RS02275 or BMQ_RS13430.
- H2O + Sucrose => D-Fructose + D-glucose in the cytosol. sucrose hydrolyzing enzyme (EC 3.2.1.26), no gene assigned.
- H2O + Raffinose => D-Fructose + Melibiose in the cytosol. raffinose hydrolyzing enzyme (EC 3.2.1.26), encoded by BMQ_RS07690 or BMQ_RS18605 or BMQ_RS07730.
- H2O + Melibiose => D-Galactose + D-glucose in the cytosol. a-galactosidase (melibiose) (EC 3.2.1.22), encoded by BMQ_RS13430 or BMQ_RS02275.

Subsystem: Plant polysaccharide degradation